iMM904 (cselig/COBRApy_tools): Cysteine Metabolism
Organism: Saccharomyces cerevisiae S288C
10 reactions and 10 genes.

- 2 Hydroxybutyrate [extra_organism] + H [extra_organism] ⇌ 2 Hydroxybutyrate [cytosol] + H [cytosol]. 2 hydroxybutyrate cotransport with proton, no gene assigned.
- 2 Hydroxybutyrate + NAD+ ⇌ 2 Oxobutanoate + H + Nicotinamide adenine dinucleotide reduced in the cytosol. 2 HydroxybutyrateNAD oxidoreductase (EC 1.1.1.27), no gene assigned.
- ATP + H + Sulfate → Adenosine 5 phosphosulfate + Diphosphate in the cytosol. sulfate adenylyltransferase (EC 2.7.7.4), encoded by MET3 [YJR010W].
- Adenosine 5 phosphosulfate + ATP → ADP + H + 3 Phosphoadenylyl sulfate in the cytosol. adenylyl sulfate kinase (EC 2.7.1.25), encoded by MET14 [YKL001C].
- 3 Phosphoadenylyl sulfate + Reduced thioredoxin → 2 H + Adenosine 3 5 bisphosphate + Sulfite + Oxidized thioredoxin in the cytosol. phosphoadenylyl sulfate reductase thioredoxin (EC 1.8.4.8), encoded by (MET16 [YPR167C] and TRX1 [YLR043C]) or (MET16 [YPR167C] and TRX2 [YGR209C]).
- H2O + Adenosine 3 5 bisphosphate → AMP + Phosphate in the cytosol. 3 5 bisphosphate nucleotidase (EC 3.1.3.7), encoded by MET22 [YOL064C].
- 3 H2O + Hydrogen sulfide + 3 NADP+ ⇌ 5 H + 3 Nicotinamide adenine dinucleotide phosphate reduced + Sulfite in the cytosol. sulfite reductase NADPH2 (EC 1.8.2.2), encoded by MET10 [YFR030W] or MET5 [YJR137C].
- ADP + H + Sulfate ⇌ Adenosine 5 phosphosulfate + Phosphate in the cytosol. sulfate adenylyltransferase ADP (EC 2.7.7.5), encoded by APA1 [YCL050C].
- Acetyl CoA + L Serine → O Acetyl L serine + CoA in the cytosol. serine O acetyltransferase irreversible (EC 2.3.1.30), no gene assigned.
- O Acetyl L serine + Hydrogen sulfide → Acetate + L Cysteine + H in the cytosol. cysteine synthase (EC 2.5.1.47, 2.5.1.65), encoded by MCY1 [YGR012W].

Genes: MET14, MET22, MCY1, MET16, TRX1, TRX2, MET3, APA1, MET10, MET5